A KEGG organism pathway
Organism: Aerococcus urinae (Prokaryotes > Bacteria > Bacilli > Aerococcus)
The steps and any description are KEGG's general ones. This genome's genes are matched to them by orthology.
Only part of this genome's gene assignments is listed here. (part 1 of 4)

## Reaction sequence 1
(1) Acetyl-[acyl-carrier protein] + Malonyl-[acyl-carrier protein] <=> Acetoacetyl-[acp]. Acetyl-[acyl-carrier protein] + Malonyl-[acyl-carrier protein] <=> Acetoacetyl-[acp] + CO2 + Acyl-carrier protein (R04355, EC 2.3.1.179). Catalysed by 3-oxoacyl-[acyl-carrier-protein] synthase II: AWM73_04855.
(2) Acetoacetyl-[acp] <=> (3R)-3-Hydroxybutanoyl-[acyl-carrier protein]. (3R)-3-Hydroxybutanoyl-[acyl-carrier protein] + NADP+ <=> Acetoacetyl-[acp] + NADPH + H+ (R04533, EC 1.1.1.100). Catalysed by 3-oxoacyl-[acyl-carrier protein] reductase: AWM73_02440, AWM73_04090, AWM73_04860, AWM73_07955.
(3) (3R)-3-Hydroxybutanoyl-[acyl-carrier protein] <=> But-2-enoyl-[acyl-carrier protein]. (3R)-3-Hydroxybutanoyl-[acyl-carrier protein] <=> But-2-enoyl-[acyl-carrier protein] + H2O (R04428, EC 4.2.1.59). Catalysed by 3-hydroxyacyl-[acyl-carrier-protein] dehydratase: AWM73_04845.
(4) But-2-enoyl-[acyl-carrier protein] <=> Butyryl-[acp]. Butyryl-[acp] + NAD+ <=> But-2-enoyl-[acyl-carrier protein] + NADH + H+ (R04429, EC 1.3.1.9). Catalysed by enoyl-[acyl-carrier protein] reductase II: AWM73_04870, AWM73_08280.
(5) Butyryl-[acp] + Malonyl-[acyl-carrier protein] <=> 3-Oxohexanoyl-[acp]. Butyryl-[acp] + Malonyl-[acyl-carrier protein] <=> 3-Oxohexanoyl-[acp] + CO2 + Acyl-carrier protein (R04952, EC 2.3.1.179). Catalysed by 3-oxoacyl-[acyl-carrier-protein] synthase II: AWM73_04855.
(6) 3-Oxohexanoyl-[acp] <=> (3R)-3-Hydroxyhexanoyl-[acyl-carrier protein]. (3R)-3-Hydroxyhexanoyl-[acyl-carrier protein] + NADP+ <=> 3-Oxohexanoyl-[acp] + NADPH + H+ (R04953, EC 1.1.1.100). Catalysed by 3-oxoacyl-[acyl-carrier protein] reductase: AWM73_02440, AWM73_04090, AWM73_04860, AWM73_07955.
(7) (3R)-3-Hydroxyhexanoyl-[acyl-carrier protein] <=> trans-Hex-2-enoyl-[acp]. (3R)-3-Hydroxyhexanoyl-[acyl-carrier protein] <=> trans-Hex-2-enoyl-[acp] + H2O (R04954, EC 4.2.1.59). Catalysed by 3-hydroxyacyl-[acyl-carrier-protein] dehydratase: AWM73_04845.
(8) trans-Hex-2-enoyl-[acp] <=> Hexanoyl-[acp]. Hexanoyl-[acp] + NAD+ <=> trans-Hex-2-enoyl-[acp] + NADH + H+ (R04955, EC 1.3.1.9). Catalysed by enoyl-[acyl-carrier protein] reductase II: AWM73_04870, AWM73_08280.
(9) Hexanoyl-[acp] + Malonyl-[acyl-carrier protein] <=> 3-Oxooctanoyl-[acp]. Hexanoyl-[acp] + Malonyl-[acyl-carrier protein] <=> 3-Oxooctanoyl-[acp] + CO2 + Acyl-carrier protein (R04957, EC 2.3.1.179). Catalysed by 3-oxoacyl-[acyl-carrier-protein] synthase II: AWM73_04855.
(10) 3-Oxooctanoyl-[acp] <=> (3R)-3-Hydroxyoctanoyl-[acyl-carrier protein]. (3R)-3-Hydroxyoctanoyl-[acyl-carrier protein] + NADP+ <=> 3-Oxooctanoyl-[acp] + NADPH + H+ (R04536, EC 1.1.1.100). Catalysed by 3-oxoacyl-[acyl-carrier protein] reductase: AWM73_02440, AWM73_04090, AWM73_04860, AWM73_07955.
(11) (3R)-3-Hydroxyoctanoyl-[acyl-carrier protein] <=> trans-Oct-2-enoyl-[acp]. (3R)-3-Hydroxyoctanoyl-[acyl-carrier protein] <=> trans-Oct-2-enoyl-[acp] + H2O (R04537, EC 4.2.1.59). Catalysed by 3-hydroxyacyl-[acyl-carrier-protein] dehydratase: AWM73_04845.
(12) trans-Oct-2-enoyl-[acp] <=> Octanoyl-[acp]. Octanoyl-[acp] + NAD+ <=> trans-Oct-2-enoyl-[acp] + NADH + H+ (R04958, EC 1.3.1.9). Catalysed by enoyl-[acyl-carrier protein] reductase II: AWM73_04870, AWM73_08280.
(13) Octanoyl-[acp] + Malonyl-[acyl-carrier protein] <=> 3-Oxodecanoyl-[acp]. Octanoyl-[acp] + Malonyl-[acyl-carrier protein] <=> 3-Oxodecanoyl-[acp] + CO2 + Acyl-carrier protein (R04960, EC 2.3.1.179). Catalysed by 3-oxoacyl-[acyl-carrier-protein] synthase II: AWM73_04855.
(14) 3-Oxodecanoyl-[acp] <=> (3R)-3-Hydroxydecanoyl-[acyl-carrier protein]. (3R)-3-Hydroxydecanoyl-[acyl-carrier protein] + NADP+ <=> 3-Oxodecanoyl-[acp] + NADPH (R04534, EC 1.1.1.100). Catalysed by 3-oxoacyl-[acyl-carrier protein] reductase: AWM73_02440, AWM73_04090, AWM73_04860, AWM73_07955.
(15) (3R)-3-Hydroxydecanoyl-[acyl-carrier protein] <=> trans-Dec-2-enoyl-[acp]. (3R)-3-Hydroxydecanoyl-[acyl-carrier protein] <=> trans-Dec-2-enoyl-[acp] + H2O (R04535, EC 4.2.1.59). Catalysed by 3-hydroxyacyl-[acyl-carrier-protein] dehydratase: AWM73_04845.
(16) trans-Dec-2-enoyl-[acp] <=> Decanoyl-[acp]. Decanoyl-[acp] + NAD+ <=> trans-Dec-2-enoyl-[acp] + NADH + H+ (R04961, EC 1.3.1.9). Catalysed by enoyl-[acyl-carrier protein] reductase II: AWM73_04870, AWM73_08280.
(17) Decanoyl-[acp] + Malonyl-[acyl-carrier protein] <=> 3-Oxododecanoyl-[acp]. Decanoyl-[acp] + Malonyl-[acyl-carrier protein] <=> 3-Oxododecanoyl-[acp] + CO2 + Acyl-carrier protein (R04963, EC 2.3.1.179). Catalysed by 3-oxoacyl-[acyl-carrier-protein] synthase II: AWM73_04855.
(18) 3-Oxododecanoyl-[acp] <=> (3R)-3-Hydroxydodecanoyl-[acyl-carrier protein]. (3R)-3-Hydroxydodecanoyl-[acyl-carrier protein] + NADP+ <=> 3-Oxododecanoyl-[acp] + NADPH + H+ (R04964, EC 1.1.1.100). Catalysed by 3-oxoacyl-[acyl-carrier protein] reductase: AWM73_02440, AWM73_04090, AWM73_04860, AWM73_07955.
(19) (3R)-3-Hydroxydodecanoyl-[acyl-carrier protein] <=> trans-Dodec-2-enoyl-[acp]. (3R)-3-Hydroxydodecanoyl-[acyl-carrier protein] <=> trans-Dodec-2-enoyl-[acp] + H2O (R04965, EC 4.2.1.59). Catalysed by 3-hydroxyacyl-[acyl-carrier-protein] dehydratase: AWM73_04845.
(20) trans-Dodec-2-enoyl-[acp] <=> Dodecanoyl-[acyl-carrier protein]. Dodecanoyl-[acyl-carrier protein] + NAD+ <=> trans-Dodec-2-enoyl-[acp] + NADH + H+ (R04724, EC 1.3.1.9). Catalysed by enoyl-[acyl-carrier protein] reductase II: AWM73_04870, AWM73_08280.
(21) Dodecanoyl-[acyl-carrier protein] + Malonyl-[acyl-carrier protein] <=> 3-Oxotetradecanoyl-[acp]. Dodecanoyl-[acyl-carrier protein] + Malonyl-[acyl-carrier protein] <=> 3-Oxotetradecanoyl-[acp] + CO2 + Acyl-carrier protein (R04726, EC 2.3.1.179). Catalysed by 3-oxoacyl-[acyl-carrier-protein] synthase II: AWM73_04855.
(22) 3-Oxotetradecanoyl-[acp] <=> (3R)-3-Hydroxytetradecanoyl-[acyl-carrier protein]. (3R)-3-Hydroxytetradecanoyl-[acyl-carrier protein] + NADP+ <=> 3-Oxotetradecanoyl-[acp] + NADPH + H+ (R04566, EC 1.1.1.100). Catalysed by 3-oxoacyl-[acyl-carrier protein] reductase: AWM73_02440, AWM73_04090, AWM73_04860, AWM73_07955.
(23) (3R)-3-Hydroxytetradecanoyl-[acyl-carrier protein] <=> trans-Tetradec-2-enoyl-[acp]. (3R)-3-Hydroxytetradecanoyl-[acyl-carrier protein] <=> trans-Tetradec-2-enoyl-[acp] + H2O (R04568, EC 4.2.1.59). Catalysed by 3-hydroxyacyl-[acyl-carrier-protein] dehydratase: AWM73_04845.
(24) trans-Tetradec-2-enoyl-[acp] <=> Tetradecanoyl-[acp]. Tetradecanoyl-[acp] + NAD+ <=> trans-Tetradec-2-enoyl-[acp] + NADH + H+ (R04966, EC 1.3.1.9). Catalysed by enoyl-[acyl-carrier protein] reductase II: AWM73_04870, AWM73_08280.
(25) Tetradecanoyl-[acp] + Malonyl-[acyl-carrier protein] <=> 3-Oxohexadecanoyl-[acp]. Tetradecanoyl-[acp] + Malonyl-[acyl-carrier protein] <=> 3-Oxohexadecanoyl-[acp] + CO2 + Acyl-carrier protein (R04968, EC 2.3.1.179). Catalysed by 3-oxoacyl-[acyl-carrier-protein] synthase II: AWM73_04855.
(26) 3-Oxohexadecanoyl-[acp] <=> (3R)-3-Hydroxypalmitoyl-[acyl-carrier protein]. (3R)-3-Hydroxypalmitoyl-[acyl-carrier protein] + NADP+ <=> 3-Oxohexadecanoyl-[acp] + NADPH + H+ (R04543, EC 1.1.1.100). Catalysed by 3-oxoacyl-[acyl-carrier protein] reductase: AWM73_02440, AWM73_04090, AWM73_04860, AWM73_07955.
(27) (3R)-3-Hydroxypalmitoyl-[acyl-carrier protein] <=> trans-Hexadec-2-enoyl-[acp]. (3R)-3-Hydroxypalmitoyl-[acyl-carrier protein] <=> trans-Hexadec-2-enoyl-[acp] + H2O (R04544, EC 4.2.1.59). Catalysed by 3-hydroxyacyl-[acyl-carrier-protein] dehydratase: AWM73_04845.
(28) trans-Hexadec-2-enoyl-[acp] <=> Hexadecanoyl-[acp]. Hexadecanoyl-[acp] + NAD+ <=> trans-Hexadec-2-enoyl-[acp] + NADH + H+ (R04969, EC 1.3.1.9). Catalysed by enoyl-[acyl-carrier protein] reductase II: AWM73_04870, AWM73_08280.

## Reaction sequence 2
(1) Uroporphyrinogen III <=> Precorrin 2. 2 S-Adenosyl-L-methionine + Uroporphyrinogen III <=> 2 S-Adenosyl-L-homocysteine + Precorrin 2 (R03194, EC 2.1.1.107). Catalysed by uroporphyrin-III C-methyltransferase: AWM73_01330.
(2) Precorrin 2 <=> Sirohydrochlorin. Precorrin 2 + NAD+ <=> Sirohydrochlorin + NADH + H+ (R03947, EC 1.3.1.76). Catalysed by precorrin-2 dehydrogenase: AWM73_01355.
(3) Sirohydrochlorin <=> Cobalt-sirohydrochlorin. Sirohydrochlorin + Cobalt ion <=> Cobalt-sirohydrochlorin + 2 H+ (R05807, EC 4.99.1.3). Catalysed by sirohydrochlorin cobaltochelatase: AWM73_01335.
(4) Cobalt-sirohydrochlorin <=> Cobalt-factor III. Cobalt-sirohydrochlorin + S-Adenosyl-L-methionine <=> Cobalt-factor III + S-Adenosyl-L-homocysteine (R05808, EC 2.1.1.151). Catalysed by precorrin-2/cobalt-factor-2 C20-methyltransferase: AWM73_01340.
(5) Cobalt-factor III <=> Cobalt-precorrin 4. S-Adenosyl-L-methionine + Cobalt-factor III + Reduced acceptor <=> S-Adenosyl-L-homocysteine + Cobalt-precorrin 4 + Acceptor (R11580, EC 2.1.1.272). Catalysed by precorrin-3B C17-methyltransferase / cobalt-factor III methyltransferase: cbiH (AWM73_01320).
(6) Cobalt-precorrin 4 <=> Cobalt-precorrin 5A. Cobalt-precorrin 4 + S-Adenosyl-L-methionine <=> Cobalt-precorrin 5A + S-Adenosyl-L-homocysteine (R05810, EC 2.1.1.271). Catalysed by precorrin-4/cobalt-precorrin-4 C11-methyltransferase: cbiF (AWM73_01310).
(7) Cobalt-precorrin 5A <=> Cobalt-precorrin 5B. Cobalt-precorrin 5A + H2O <=> Cobalt-precorrin 5B + Acetaldehyde (R07772, EC 3.7.1.12). Catalysed by cobalt-precorrin 5A hydrolase: AWM73_01315.
(8) Cobalt-precorrin 5B <=> Cobalt-precorrin 6. Cobalt-precorrin 5B + S-Adenosyl-L-methionine <=> Cobalt-precorrin 6 + S-Adenosyl-L-homocysteine (R07773, EC 2.1.1.195). Catalysed by cobalt-precorrin-5B (C1)-methyltransferase: AWM73_01295.
(9) Cobalt-precorrin 6 <=> Cobalt-dihydro-precorrin 6. Cobalt-precorrin 6 + NADH + H+ <=> Cobalt-dihydro-precorrin 6 + NAD+ (R05812, EC 1.3.1.106). Catalysed by precorrin-6A/cobalt-precorrin-6A reductase: AWM73_01325.
(10) Cobalt-dihydro-precorrin 6 <=> Cobalt-precorrin 7. Cobalt-dihydro-precorrin 6 + S-Adenosyl-L-methionine <=> Cobalt-precorrin 7 + S-Adenosyl-L-homocysteine + CO2 (R07774, EC 2.1.1.196). Catalysed by cobalt-precorrin-6B (C15)-methyltransferase: AWM73_01305.
(11) Cobalt-precorrin 7 <=> Cobalt-precorrin 8. Cobalt-precorrin 7 + S-Adenosyl-L-methionine <=> Cobalt-precorrin 8 + S-Adenosyl-L-homocysteine (R07775, EC 2.1.1.289). Catalysed by cobalt-precorrin-7 (C5)-methyltransferase: AWM73_01300.
(12) Cobalt-precorrin 8 <=> Cobyrinate (R05814, EC 5.4.99.60). Catalysed by precorrin-8X/cobalt-precorrin-8 methylmutase: cbiC (AWM73_01290).
(13) Cobyrinate <=> Cob(II)yrinate a,c diamide. Cobyrinate + 2 L-Glutamine + 2 ATP + 2 H2O <=> Cob(II)yrinate a,c diamide + 2 L-Glutamate + 2 ADP + 2 Orthophosphate (R05815, EC 6.3.5.11). Catalysed by cobyrinic acid a,c-diamide synthase: AWM73_01285.

## Reaction sequence 3
(1) beta-D-Glucose 6-phosphate <=> D-Glucono-1,5-lactone 6-phosphate. beta-D-Glucose 6-phosphate + NADP+ <=> D-Glucono-1,5-lactone 6-phosphate + NADPH + H+ (R02736, EC 1.1.1.363, 1.1.1.49). Catalysed by glucose-6-phosphate 1-dehydrogenase: AWM73_02395. Alternatively: beta-D-Glucose 6-phosphate + NAD+ <=> D-Glucono-1,5-lactone 6-phosphate + NADH + H+ (R10907, EC 1.1.1.363). Catalysed by glucose-6-phosphate 1-dehydrogenase: AWM73_02395.
(2) D-Glucono-1,5-lactone 6-phosphate <=> 6-Phospho-D-gluconate. D-Glucono-1,5-lactone 6-phosphate + H2O <=> 6-Phospho-D-gluconate (R02035, EC 3.1.1.31). Catalysed by 6-phosphogluconolactonase: AWM73_03630.
(3) 6-Phospho-D-gluconate <=> D-Ribulose 5-phosphate. 6-Phospho-D-gluconate + NADP+ <=> D-Ribulose 5-phosphate + CO2 + NADPH + H+ (R01528, EC 1.1.1.44). Catalysed by 6-phosphogluconate dehydrogenase: AWM73_02935. Alternatively: 6-Phospho-D-gluconate + NAD+ <=> D-Ribulose 5-phosphate + CO2 + NADH + H+ (R10221, EC 1.1.1.343). Catalysed by 6-phosphogluconate dehydrogenase: AWM73_02935.
(4) D-Ribulose 5-phosphate <=> D-Xylulose 5-phosphate (R01529, EC 5.1.3.1). Catalysed by ribulose-phosphate 3-epimerase: AWM73_02140, AWM73_07910, AWM73_08005, AWM73_08365.
(5) From the product of step 3: D-Ribulose 5-phosphate <=> D-Ribose 5-phosphate. D-Ribose 5-phosphate <=> D-Ribulose 5-phosphate (R01056, EC 5.3.1.6). Catalysed by ribose 5-phosphate isomerase A: AWM73_08345.
(6) D-Ribose 5-phosphate + D-Xylulose 5-phosphate <=> Sedoheptulose 7-phosphate + D-Glyceraldehyde 3-phosphate. Sedoheptulose 7-phosphate + D-Glyceraldehyde 3-phosphate <=> D-Ribose 5-phosphate + D-Xylulose 5-phosphate (R01641, EC 2.2.1.1). Catalysed by transketolase: AWM73_08325.
(7) Sedoheptulose 7-phosphate + D-Glyceraldehyde 3-phosphate <=> D-Erythrose 4-phosphate + D-Fructose 6-phosphate (R08575, EC 2.2.1.2). Catalysed by transaldolase: AWM73_07905, AWM73_08320.
(8) D-Erythrose 4-phosphate + D-Xylulose 5-phosphate <=> D-Fructose 6-phosphate + D-Glyceraldehyde 3-phosphate. D-Fructose 6-phosphate + D-Glyceraldehyde 3-phosphate <=> D-Erythrose 4-phosphate + D-Xylulose 5-phosphate (R01067, EC 2.2.1.1). Catalysed by transketolase: AWM73_08325.
(9) D-Fructose 6-phosphate <=> alpha-D-Glucose 6-phosphate. alpha-D-Glucose 6-phosphate <=> D-Fructose 6-phosphate (R13199, EC 5.3.1.9). Catalysed by glucose-6-phosphate isomerase: pgi (AWM73_03315).
(10) alpha-D-Glucose 6-phosphate <=> beta-D-Glucose 6-phosphate (R02739, EC 5.3.1.9). Catalysed by glucose-6-phosphate isomerase: pgi.

## Reaction sequence 4
(1) 5-Phospho-alpha-D-ribose 1-diphosphate + L-Glutamine <=> 5-Phosphoribosylamine. 5-Phosphoribosylamine + Diphosphate + L-Glutamate <=> L-Glutamine + 5-Phospho-alpha-D-ribose 1-diphosphate + H2O (R01072, EC 2.4.2.14). Catalysed by amidophosphoribosyltransferase: AWM73_05065.
(2) 5-Phosphoribosylamine <=> 5'-Phosphoribosylglycinamide. ATP + 5-Phosphoribosylamine + Glycine <=> ADP + Orthophosphate + 5'-Phosphoribosylglycinamide (R04144, EC 6.3.4.13). Catalysed by phosphoribosylamine---glycine ligase: AWM73_05045.
(3) 5'-Phosphoribosylglycinamide <=> 5'-Phosphoribosyl-N-formylglycinamide. 10-Formyltetrahydrofolate + 5'-Phosphoribosylglycinamide <=> Tetrahydrofolate + 5'-Phosphoribosyl-N-formylglycinamide (R04325, EC 2.1.2.2). Catalysed by phosphoribosylglycinamide formyltransferase 1: AWM73_05055.
(4) 5'-Phosphoribosyl-N-formylglycinamide <=> 2-(Formamido)-N1-(5'-phosphoribosyl)acetamidine. ATP + 5'-Phosphoribosyl-N-formylglycinamide + L-Glutamine + H2O <=> ADP + Orthophosphate + 2-(Formamido)-N1-(5'-phosphoribosyl)acetamidine + L-Glutamate (R04463, EC 6.3.5.3). Catalysed by phosphoribosylformylglycinamidine synthase subunit PurS: AWM73_05080; phosphoribosylformylglycinamidine synthase subunit PurQ / glutaminase: AWM73_05075; phosphoribosylformylglycinamidine synthase subunit PurL: AWM73_05070.
(5) 2-(Formamido)-N1-(5'-phosphoribosyl)acetamidine <=> Aminoimidazole ribotide. ATP + 2-(Formamido)-N1-(5'-phosphoribosyl)acetamidine <=> ADP + Orthophosphate + Aminoimidazole ribotide (R04208, EC 6.3.3.1). Catalysed by phosphoribosylformylglycinamidine cyclo-ligase: AWM73_05060.
(6) Aminoimidazole ribotide <=> 5-Carboxyamino-1-(5-phospho-D-ribosyl)imidazole. ATP + Aminoimidazole ribotide + HCO3- <=> ADP + Orthophosphate + 5-Carboxyamino-1-(5-phospho-D-ribosyl)imidazole (R07404, EC 6.3.4.18). Catalysed by 5-(carboxyamino)imidazole ribonucleotide synthase: AWM73_05090.
(7) 5-Carboxyamino-1-(5-phospho-D-ribosyl)imidazole <=> 1-(5-Phospho-D-ribosyl)-5-amino-4-imidazolecarboxylate (R07405, EC 5.4.99.18). Catalysed by 5-(carboxyamino)imidazole ribonucleotide mutase: AWM73_05095.
(8) 1-(5-Phospho-D-ribosyl)-5-amino-4-imidazolecarboxylate <=> 1-(5'-Phosphoribosyl)-5-amino-4-(N-succinocarboxamide)-imidazole. ATP + 1-(5-Phospho-D-ribosyl)-5-amino-4-imidazolecarboxylate + L-Aspartate <=> ADP + Orthophosphate + 1-(5'-Phosphoribosyl)-5-amino-4-(N-succinocarboxamide)-imidazole (R04591, EC 6.3.2.6). Catalysed by phosphoribosylaminoimidazole-succinocarboxamide synthase: AWM73_05085.
(9) 1-(5'-Phosphoribosyl)-5-amino-4-(N-succinocarboxamide)-imidazole <=> 1-(5'-Phosphoribosyl)-5-amino-4-imidazolecarboxamide. 1-(5'-Phosphoribosyl)-5-amino-4-(N-succinocarboxamide)-imidazole <=> Fumarate + 1-(5'-Phosphoribosyl)-5-amino-4-imidazolecarboxamide (R04559, EC 4.3.2.2). Catalysed by adenylosuccinate lyase: AWM73_00925, AWM73_05040.
(10) 1-(5'-Phosphoribosyl)-5-amino-4-imidazolecarboxamide <=> 1-(5'-Phosphoribosyl)-5-formamido-4-imidazolecarboxamide. 10-Formyltetrahydrofolate + 1-(5'-Phosphoribosyl)-5-amino-4-imidazolecarboxamide <=> Tetrahydrofolate + 1-(5'-Phosphoribosyl)-5-formamido-4-imidazolecarboxamide (R04560, EC 2.1.2.3). Catalysed by phosphoribosylaminoimidazolecarboxamide formyltransferase / IMP cyclohydrolase: purH (AWM73_05050).
(11) 1-(5'-Phosphoribosyl)-5-formamido-4-imidazolecarboxamide <=> IMP. IMP + H2O <=> 1-(5'-Phosphoribosyl)-5-formamido-4-imidazolecarboxamide (R01127, EC 3.5.4.10). Catalysed by phosphoribosylaminoimidazolecarboxamide formyltransferase / IMP cyclohydrolase: purH.

## Reaction sequence 5
(1) alpha-D-Glucose <=> alpha-D-Glucose 6-phosphate. ATP + alpha-D-Glucose <=> ADP + alpha-D-Glucose 6-phosphate (R01786, EC 2.7.1.2). Catalysed by glucokinase: AWM73_02450.
(2) alpha-D-Glucose 6-phosphate <=> D-Fructose 6-phosphate. Reaction R13199 (pgi), as in step 9 of reaction sequence 3.
(3) D-Fructose 6-phosphate <=> D-Fructose 1,6-bisphosphate. ATP + D-Fructose 6-phosphate <=> ADP + D-Fructose 1,6-bisphosphate (R00756, EC 2.7.1.11). Catalysed by 6-phosphofructokinase 1: AWM73_03150.
(4) D-Fructose 1,6-bisphosphate <=> Glycerone phosphate + D-Glyceraldehyde 3-phosphate (R01068, EC 4.1.2.13). Catalysed by fructose-bisphosphate aldolase, class II: AWM73_00665.
(5) Glycerone phosphate <=> D-Glyceraldehyde 3-phosphate. D-Glyceraldehyde 3-phosphate <=> Glycerone phosphate (R01015, EC 5.3.1.1). Catalysed by triosephosphate isomerase (TIM): tpiA (AWM73_03515), AWM73_07965.
(6) D-Glyceraldehyde 3-phosphate <=> 3-Phospho-D-glyceroyl phosphate. D-Glyceraldehyde 3-phosphate + Orthophosphate + NAD+ <=> 3-Phospho-D-glyceroyl phosphate + NADH + H+ (R01061, EC 1.2.1.12). Catalysed by glyceraldehyde 3-phosphate dehydrogenase (phosphorylating): AWM73_03505.
(7) 3-Phospho-D-glyceroyl phosphate <=> 3-Phospho-D-glycerate. ATP + 3-Phospho-D-glycerate <=> ADP + 3-Phospho-D-glyceroyl phosphate (R01512, EC 2.7.2.3). Catalysed by phosphoglycerate kinase: AWM73_03510.
(8) 3-Phospho-D-glycerate <=> 2-Phospho-D-glycerate. 2-Phospho-D-glycerate <=> 3-Phospho-D-glycerate (R01518, EC 5.4.2.11). Catalysed by 2,3-bisphosphoglycerate-dependent phosphoglycerate mutase: gpmA (AWM73_05955), gpmA (AWM73_05960).
(9) 2-Phospho-D-glycerate <=> Phosphoenolpyruvate. 2-Phospho-D-glycerate <=> Phosphoenolpyruvate + H2O (R00658, EC 4.2.1.11). Catalysed by enolase 1/2/3: eno (AWM73_03520).
(10) Phosphoenolpyruvate <=> Pyruvate. ATP + Pyruvate <=> ADP + Phosphoenolpyruvate (R00200, EC 2.7.1.40). Catalysed by pyruvate kinase: AWM73_03155.

## Reaction sequence 6 (genes listed for only part of it)
(1) L-Aspartate <=> 4-Phospho-L-aspartate. ATP + L-Aspartate <=> ADP + 4-Phospho-L-aspartate (R00480, EC 2.7.2.4). Catalysed by aspartate kinase: AWM73_03850.
(2) 4-Phospho-L-aspartate <=> L-Aspartate 4-semialdehyde. L-Aspartate 4-semialdehyde + Orthophosphate + NADP+ <=> 4-Phospho-L-aspartate + NADPH + H+ (R02291, EC 1.2.1.11). Catalysed by aspartate-semialdehyde dehydrogenase: AWM73_02075.
(3) L-Aspartate 4-semialdehyde <=> L-Homoserine. L-Homoserine + NAD+ <=> L-Aspartate 4-semialdehyde + NADH + H+ (R01773, EC 1.1.1.3). Catalysed by homoserine dehydrogenase: AWM73_02740. Alternatively: L-Homoserine + NADP+ <=> L-Aspartate 4-semialdehyde + NADPH + H+ (R01775, EC 1.1.1.3). Catalysed by homoserine dehydrogenase: AWM73_02740.
(4) L-Homoserine <=> O-Succinyl-L-homoserine. Succinyl-CoA + L-Homoserine <=> CoA + O-Succinyl-L-homoserine (R01777, EC 2.3.1.46). Catalysed by homoserine O-succinyltransferase/O-acetyltransferase: AWM73_02635.
(5) O-Succinyl-L-homoserine <=> L-Cystathionine. O-Succinyl-L-homoserine + L-Cysteine <=> L-Cystathionine + Succinate (R03260, EC 2.5.1.48). Catalysed by cystathionine gamma-synthase: AWM73_00095.
(6) From the product of step 3: L-Homoserine <=> O-Phospho-L-homoserine. ATP + L-Homoserine <=> ADP + O-Phospho-L-homoserine (R01771, EC 2.7.1.39). Catalysed by homoserine kinase: AWM73_02745.
(7) O-Phospho-L-homoserine <=> L-Cystathionine. Reaction R13363.
(8) L-Cystathionine <=> L-Homocysteine. L-Cystathionine + H2O <=> L-Homocysteine + Ammonia + Pyruvate (R01286, EC 4.4.1.13). Catalysed by cysteine-S-conjugate beta-lyase: AWM73_08400.
(9) L-Homocysteine <=> L-Methionine. 5-Methyltetrahydropteroyltri-L-glutamate + L-Homocysteine <=> Tetrahydropteroyltri-L-glutamate + L-Methionine (R04405, EC 2.1.1.14). Catalysed by 5-methyltetrahydropteroyltriglutamate--homocysteine methyltransferase: AWM73_00685, AWM73_01235.

## Reaction sequence 7
(1) L-Aspartate <=> 4-Phospho-L-aspartate. Reaction R00480 (AWM73_03850), as in step 1 of reaction sequence 6.
(2) 4-Phospho-L-aspartate <=> L-Aspartate 4-semialdehyde. Reaction R02291 (AWM73_02075), as in step 2 of reaction sequence 6.
(3) L-Aspartate 4-semialdehyde <=> (2S,4S)-4-Hydroxy-2,3,4,5-tetrahydrodipicolinate. L-Aspartate 4-semialdehyde + Pyruvate <=> (2S,4S)-4-Hydroxy-2,3,4,5-tetrahydrodipicolinate + H2O (R10147, EC 4.3.3.7). Catalysed by 4-hydroxy-tetrahydrodipicolinate synthase: AWM73_01780.
(4) (2S,4S)-4-Hydroxy-2,3,4,5-tetrahydrodipicolinate <=> 2,3,4,5-Tetrahydrodipicolinate. 2,3,4,5-Tetrahydrodipicolinate + NAD+ + H2O <=> (2S,4S)-4-Hydroxy-2,3,4,5-tetrahydrodipicolinate + NADH + H+ (R04198, EC 1.17.1.8). Catalysed by 4-hydroxy-tetrahydrodipicolinate reductase: AWM73_03265. Alternatively: 2,3,4,5-Tetrahydrodipicolinate + NADP+ + H2O <=> (2S,4S)-4-Hydroxy-2,3,4,5-tetrahydrodipicolinate + NADPH + H+ (R04199, EC 1.17.1.8). Catalysed by 4-hydroxy-tetrahydrodipicolinate reductase: AWM73_03265.
(5) 2,3,4,5-Tetrahydrodipicolinate <=> L-2-Amino-6-oxoheptanedioate. L-2-Amino-6-oxoheptanedioate <=> 2,3,4,5-Tetrahydrodipicolinate + H2O (R04336). Non-enzymatic.
(6) L-2-Amino-6-oxoheptanedioate <=> meso-2,6-Diaminoheptanedioate. meso-2,6-Diaminoheptanedioate + NADP+ + H2O <=> L-2-Amino-6-oxoheptanedioate + Ammonia + NADPH + H+ (R02755, EC 1.4.1.16). Catalysed by diaminopimelate dehydrogenase: AWM73_03615.
(7) meso-2,6-Diaminoheptanedioate <=> L-Lysine. meso-2,6-Diaminoheptanedioate <=> L-Lysine + CO2 (R00451, EC 4.1.1.20). Catalysed by diaminopimelate decarboxylase: AWM73_03610.

## Reaction sequence 8
(1) D-Fructose 6-phosphate <=> D-Glucosamine 6-phosphate. L-Glutamine + D-Fructose 6-phosphate <=> L-Glutamate + D-Glucosamine 6-phosphate (R00768, EC 2.6.1.16). Catalysed by glutamine---fructose-6-phosphate transaminase (isomerizing): AWM73_02470.
(2) D-Glucosamine 6-phosphate <=> alpha-D-Glucosamine 1-phosphate. alpha-D-Glucosamine 1-phosphate <=> D-Glucosamine 6-phosphate (R02060, EC 5.4.2.10). Catalysed by phosphoglucosamine mutase: AWM73_00120.
(3) alpha-D-Glucosamine 1-phosphate <=> N-Acetyl-alpha-D-glucosamine 1-phosphate. Acetyl-CoA + alpha-D-Glucosamine 1-phosphate <=> CoA + N-Acetyl-alpha-D-glucosamine 1-phosphate (R05332, EC 2.3.1.157). Catalysed by bifunctional UDP-N-acetylglucosamine pyrophosphorylase / glucosamine-1-phosphate N-acetyltransferase: AWM73_07085.
(4) N-Acetyl-alpha-D-glucosamine 1-phosphate <=> UDP-N-acetyl-alpha-D-glucosamine. UTP + N-Acetyl-alpha-D-glucosamine 1-phosphate <=> Diphosphate + UDP-N-acetyl-alpha-D-glucosamine (R00416, EC 2.7.7.23). Catalysed by bifunctional UDP-N-acetylglucosamine pyrophosphorylase / glucosamine-1-phosphate N-acetyltransferase: AWM73_07085.
(5) UDP-N-acetyl-alpha-D-glucosamine <=> UDP-N-acetyl-3-(1-carboxyvinyl)-D-glucosamine. Phosphoenolpyruvate + UDP-N-acetyl-alpha-D-glucosamine <=> UDP-N-acetyl-3-(1-carboxyvinyl)-D-glucosamine + Orthophosphate (R00660, EC 2.5.1.7). Catalysed by UDP-N-acetylglucosamine 1-carboxyvinyltransferase: AWM73_03680, AWM73_07245.
(6) UDP-N-acetyl-3-(1-carboxyvinyl)-D-glucosamine <=> UDP-N-acetylmuramate. UDP-N-acetylmuramate + NAD+ <=> UDP-N-acetyl-3-(1-carboxyvinyl)-D-glucosamine + NADH + H+ (R03191, EC 1.3.1.98). Catalysed by UDP-N-acetylmuramate dehydrogenase: murB (AWM73_06135). Alternatively: UDP-N-acetylmuramate + NADP+ <=> UDP-N-acetyl-3-(1-carboxyvinyl)-D-glucosamine + NADPH + H+ (R03192, EC 1.3.1.98). Catalysed by UDP-N-acetylmuramate dehydrogenase: murB.

## Reaction sequence 9
(1) Pantothenate <=> D-4'-Phosphopantothenate. ATP + Pantothenate <=> ADP + D-4'-Phosphopantothenate (R03018, EC 2.7.1.33). Catalysed by type I pantothenate kinase: AWM73_03730.
(2) D-4'-Phosphopantothenate <=> (R)-4'-Phosphopantothenoyl-L-cysteine. CTP + D-4'-Phosphopantothenate + L-Cysteine <=> CMP + Diphosphate + (R)-4'-Phosphopantothenoyl-L-cysteine (R04231, EC 6.3.2.5). Catalysed by phosphopantothenoylcysteine decarboxylase / phosphopantothenate---cysteine ligase: AWM73_01920.
(3) (R)-4'-Phosphopantothenoyl-L-cysteine <=> Pantetheine 4'-phosphate. (R)-4'-Phosphopantothenoyl-L-cysteine <=> Pantetheine 4'-phosphate + CO2 (R03269, EC 4.1.1.36). Catalysed by phosphopantothenoylcysteine decarboxylase / phosphopantothenate---cysteine ligase: AWM73_01920.
(4) Pantetheine 4'-phosphate <=> Dephospho-CoA. ATP + Pantetheine 4'-phosphate <=> Diphosphate + Dephospho-CoA (R03035, EC 2.7.7.3). Catalysed by pantetheine-phosphate adenylyltransferase: coaD (AWM73_01700).
(5) Dephospho-CoA <=> CoA. ATP + Dephospho-CoA <=> ADP + CoA (R00130, EC 2.7.1.24). Catalysed by dephospho-CoA kinase: AWM73_02510.

## Reaction sequence 10
(1) Tetrahydrofolate <=> 5,10-Methylenetetrahydrofolate. 5,10-Methylenetetrahydrofolate + Glycine + H2O <=> Tetrahydrofolate + L-Serine (R00945, EC 2.1.2.1). Catalysed by glycine hydroxymethyltransferase: glyA (AWM73_03670).
(2) 5,10-Methylenetetrahydrofolate <=> 5,10-Methenyltetrahydrofolate. 5,10-Methylenetetrahydrofolate + NADP+ <=> 5,10-Methenyltetrahydrofolate + NADPH (R01220, EC 1.5.1.5). Catalysed by methylenetetrahydrofolate dehydrogenase (NADP+) / methenyltetrahydrofolate cyclohydrolase: AWM73_05495.
(3) 5,10-Methenyltetrahydrofolate <=> 10-Formyltetrahydrofolate. 5,10-Methenyltetrahydrofolate + H2O <=> 10-Formyltetrahydrofolate + H+ (R01655, EC 3.5.4.9). Catalysed by methylenetetrahydrofolate dehydrogenase (NADP+) / methenyltetrahydrofolate cyclohydrolase: AWM73_05495.
(4) 10-Formyltetrahydrofolate <=> Tetrahydrofolate. Tetrahydrofolate + Formate + ATP <=> ADP + Orthophosphate + 10-Formyltetrahydrofolate (R00943, EC 6.3.4.3). Catalysed by formate--tetrahydrofolate ligase: AWM73_04285.

## Reaction sequence 11 (genes listed for only part of it)
(1) D-Glucose 1-phosphate <=> UDP-glucose. UTP + D-Glucose 1-phosphate <=> Diphosphate + UDP-glucose (R00289, EC 2.7.7.9). Catalysed by UTP--glucose-1-phosphate uridylyltransferase: AWM73_06280, AWM73_07745.
(2) UDP-glucose <=> Amylose. Reaction R00292.
(3) From the substrate of step 1: D-Glucose 1-phosphate <=> ADP-glucose. ATP + D-Glucose 1-phosphate <=> Diphosphate + ADP-glucose (R00948, EC 2.7.7.27). Catalysed by glucose-1-phosphate adenylyltransferase: glgC (AWM73_03970), AWM73_03975.
(4) ADP-glucose <=> Amylose. ADP-glucose + Amylose <=> ADP + Amylose (R02421, EC 2.4.1.21). Catalysed by starch synthase: AWM73_03980.
(5) Amylose <=> Starch (R02110, EC 2.4.1.18). Catalysed by 1,4-alpha-glucan branching enzyme: AWM73_03965.

## Reaction sequence 12
(1) UDP-N-acetyl-alpha-D-glucosamine <=> UDP-2-acetamido-2,6-dideoxy-beta-L-arabino-hexos-4-ulose. UDP-N-acetyl-alpha-D-glucosamine <=> UDP-2-acetamido-2,6-dideoxy-beta-L-arabino-hexos-4-ulose + H2O (R09697, EC 4.2.1.115). Catalysed by UDP-N-acetylglucosamine 4,6-dehydratase: AWM73_05390.
(2) UDP-2-acetamido-2,6-dideoxy-beta-L-arabino-hexos-4-ulose <=> UDP-2-acetamido-2,6-dideoxy-beta-L-lyxo-4-hexulose (R12553, EC 1.1.1.367). Catalysed by UDP-2-acetamido-2,6-beta-L-arabino-hexul-4-ose reductase: AWM73_05385.
(3) UDP-2-acetamido-2,6-dideoxy-beta-L-lyxo-4-hexulose <=> UDP-2-acetamido-2,6-dideoxy-beta-L-talose. UDP-2-acetamido-2,6-dideoxy-beta-L-lyxo-4-hexulose + NADPH + H+ <=> UDP-2-acetamido-2,6-dideoxy-beta-L-talose + NADP+ (R12552, EC 1.1.1.367). Catalysed by UDP-2-acetamido-2,6-beta-L-arabino-hexul-4-ose reductase: AWM73_05385.
(4) UDP-2-acetamido-2,6-dideoxy-beta-L-talose <=> UDP-N-acetyl-beta-L-fucosamine (R10676, EC 5.1.3.28). Catalysed by UDP-N-acetyl-L-fucosamine synthase: AWM73_05380.

## Reaction sequence 13
(1) 5-(2-Hydroxyethyl)-4-methylthiazole <=> 4-Methyl-5-(2-phosphooxyethyl)thiazole. ATP + 5-(2-Hydroxyethyl)-4-methylthiazole <=> ADP + 4-Methyl-5-(2-phosphooxyethyl)thiazole (R04448, EC 2.7.1.50). Catalysed by hydroxyethylthiazole kinase: AWM73_00160.
(2) New starting compound: 4-Amino-5-hydroxymethyl-2-methylpyrimidine <=> 4-Amino-2-methyl-5-(phosphooxymethyl)pyrimidine. ATP + 4-Amino-5-hydroxymethyl-2-methylpyrimidine <=> ADP + 4-Amino-2-methyl-5-(phosphooxymethyl)pyrimidine (R03471, EC 2.7.1.49). Catalysed by hydroxymethylpyrimidine kinase / phosphomethylpyrimidine kinase / thiamine-phosphate diphosphorylase: AWM73_00165.
(3) 4-Amino-2-methyl-5-(phosphooxymethyl)pyrimidine <=> 4-Amino-5-hydroxymethyl-2-methylpyrimidine diphosphate. ATP + 4-Amino-2-methyl-5-(phosphooxymethyl)pyrimidine <=> ADP + 4-Amino-5-hydroxymethyl-2-methylpyrimidine diphosphate (R04509, EC 2.7.4.7). Catalysed by hydroxymethylpyrimidine kinase / phosphomethylpyrimidine kinase / thiamine-phosphate diphosphorylase: AWM73_00165.
(4) 4-Amino-5-hydroxymethyl-2-methylpyrimidine diphosphate + 4-Methyl-5-(2-phosphooxyethyl)thiazole <=> Thiamin monophosphate. 4-Amino-5-hydroxymethyl-2-methylpyrimidine diphosphate + 4-Methyl-5-(2-phosphooxyethyl)thiazole <=> Diphosphate + Thiamin monophosphate (R03223, EC 2.5.1.3). Catalysed by hydroxymethylpyrimidine kinase / phosphomethylpyrimidine kinase / thiamine-phosphate diphosphorylase: AWM73_00165.

## Reaction sequence 14
(1) Dimethylallyl diphosphate + Isopentenyl diphosphate <=> Geranyl diphosphate. Dimethylallyl diphosphate + Isopentenyl diphosphate <=> Diphosphate + Geranyl diphosphate (R01658, EC 2.5.1.1). Catalysed by geranylgeranyl diphosphate synthase, type II: AWM73_05480.
(2) Geranyl diphosphate + Isopentenyl diphosphate <=> trans,trans-Farnesyl diphosphate. Geranyl diphosphate + Isopentenyl diphosphate <=> Diphosphate + trans,trans-Farnesyl diphosphate (R02003, EC 2.5.1.10). Catalysed by geranylgeranyl diphosphate synthase, type II: AWM73_05480.
(3) trans,trans-Farnesyl diphosphate + Isopentenyl diphosphate <=> Geranylgeranyl diphosphate. trans,trans-Farnesyl diphosphate + Isopentenyl diphosphate <=> Diphosphate + Geranylgeranyl diphosphate (R02061, EC 2.5.1.29). Catalysed by geranylgeranyl diphosphate synthase, type II: AWM73_05480.

## Reaction sequence 15
(1) L-Glutamate <=> L-Glutamyl 5-phosphate. ATP + L-Glutamate <=> ADP + L-Glutamyl 5-phosphate (R00239, EC 2.7.2.11). Catalysed by glutamate 5-kinase: AWM73_01750.
(2) L-Glutamyl 5-phosphate <=> L-Glutamate 5-semialdehyde. L-Glutamate 5-semialdehyde + Orthophosphate + NADP+ <=> L-Glutamyl 5-phosphate + NADPH + H+ (R03313, EC 1.2.1.41). Catalysed by glutamate-5-semialdehyde dehydrogenase: proA (AWM73_01745).

This pathway is Metabolic pathways - Aerococcus urinae.
KEGG pathway aun01100
Class: Pathway map
